phaeogem Ectocarpus sp3 FEMALE: terminal O-glycans residues modification (via type 2 precursor disaccharide)
Organism: Ectocarpus
3 reactions and 1 gene.

- UDP-α-D-galactose + an N-acetyl-β-D-glucosaminyl-R -> a type 2 histo-blood group antigen precursor disaccharide + H+ + UDP in the cytosol. GalT, encoded by Ecto_sp3_F_contig29102_8625_1.
- UDP-α-D-galactose + an N-acetyl-β-D-glucosaminyl-(1,3)-β-D-galactosyl-(1,4)-N-acetyl-β-D-glucosaminyl-R -> an i antigen + H+ + UDP in the cytosol. RXN-15276, encoded by Ecto_sp3_F_contig29102_8625_1.
- UDP-α-D-galactose + a β-D-Gal-(1→4)-β-D-GlcNAc-(1→3)-[β-D-GlcNAc-(1→6)]-β-D-Gal-(1→4)-β-D-GlcNAc-R -> an I antigen + H+ + UDP in the cytosol. RXN-15278, encoded by Ecto_sp3_F_contig29102_8625_1.